One subsystem of SRR9222212.asm1 (Gibbons-Lab/2021_microbiome_course_data), a genome-scale metabolic model of an organism or community that the file does not name: 22 reactions and 8 genes.
The model file names no subsystems; reactions are grouped by the subsystem or pathway that their identifiers have in BiGG, VMH, KEGG or MetaCyc, so a group may be only a fragment of its pathway.

1. DATP:uridine 5'-phosphotransferase, EC 2.7.1.48
   DATP + Uridine → DADP + H+ + UMP  (cytosol)
   Genes: k141_54_18

2. DCMP deaminase, EC 3.5.4.12
   DCMP + H2O + H+ → DUMP + Ammonium  (cytosol)
   Genes: k141_71_4

3. Thymidylate synthase (FAD dependent), EC 2.1.1.148
   DUMP + H+ + 5,10-Methylenetetrahydrofolate + NADPH → DTMP + NADP+ + 5,6,7,8-Tetrahydrofolate  (cytosol)
   Genes: k141_55_102

4. DGTP:uridine 5'-phosphotransferase, EC 2.7.1.48
   DGTP + Uridine → DGDP + H+ + UMP  (cytosol)
   Genes: k141_54_18

5. Dihydropyrimidinase, EC 3.5.2.2
   5,6-dihydrouracil + H2O → N-Carbamoyl-beta-alanine + H+  (cytosol)
   Genes: k141_208_65

6. Beta-ureidopropionase, EC 3.5.1.6
   N-Carbamoyl-beta-alanine + H2O + 2 H+ → Beta-Alanine + CO2 + Ammonium  (cytosol)

7. DTTP:uridine 5'-phosphotransferase, EC 2.7.1.48
   DTTP + Uridine → DTDP + H+ + UMP  (cytosol)
   Genes: k141_54_18

8. Pyrimidine-nucleoside phosphorylase (cytosine), EC 2.4.2.2
   Cytosine + Alpha-D-Ribose 1-phosphate ⇌ Cytidine + Phosphate  (cytosol)
   Genes: k141_103_7

9. DATP:cytidine 5'-phosphotransferase, EC 2.7.1.48
   Cytidine + DATP → CMP + DADP + H+  (cytosol)
   Genes: k141_54_18

10. DCTP:cytidine 5'-phosphotransferase, EC 2.7.1.48
   Cytidine + DCTP → CMP + DCDP + H+  (cytosol)
   Genes: k141_54_18

11. DGTP:cytidine 5'-phosphotransferase, EC 2.7.1.48
   Cytidine + DGTP → CMP + DGDP + H+  (cytosol)
   Genes: k141_54_18

12. DTTP:cytidine 5'-phosphotransferase, EC 2.7.1.48
   Cytidine + DTTP → CMP + DTDP + H+  (cytosol)
   Genes: k141_54_18

13. DUTP:cytidine 5'-phosphotransferase, EC 2.7.1.48
   Cytidine + DUTP ⇌ CMP + DUDP + H+  (cytosol)
   Genes: k141_54_18

14. ITP:cytidine 5'-phosphotransferase, EC 2.7.1.48
   Cytidine + ITP → CMP + H+ + IDP  (cytosol)
   Genes: k141_50_70 or k141_54_18

15. Pyruvate kinase(5), EC 2.7.1.40
   H+ + IDP + Phosphoenolpyruvate → ITP + Pyruvate  (cytosol)
   Genes: k141_208_19

16. Uridine kinase (ITP:Uridine), EC 2.7.1.48
   ITP + Uridine → H+ + IDP + UMP  (cytosol)
   Genes: k141_50_70 or k141_54_18

17. UTP:cytidine 5'-phosphotransferase, EC 2.7.1.48
   Cytidine + UTP → CMP + H+ + UDP  (cytosol)
   Genes: k141_54_18

18. RNTR3_2
   CTP + Reduced FMN → DCTP + FMN C17H19N4O9P + H2O  (cytosol)
   Genes: k141_221_5

19. DCTP:uridine 5'-phosphotransferase, EC 2.7.1.48
   DCTP + Uridine → DCDP + H+ + UMP  (cytosol)
   Genes: k141_54_18

20. RNTR4_2
   Reduced FMN + UTP → DUTP + FMN C17H19N4O9P + H2O  (cytosol)
   Genes: k141_221_5

21. DUTP:uridine 5'-phosphotransferase, EC 2.7.1.48
   DUTP + Uridine → DUDP + H+ + UMP  (cytosol)
   Genes: k141_54_18

22. UTP:uridine 5'-phosphotransferase, EC 2.7.1.48
   Uridine + UTP → H+ + UDP + UMP  (cytosol)
   Genes: k141_54_18

Subsystem: Pyrimidine metabolism